Cardiolipin Biosynthesis CL(14:0(3-OH)/14:0/14:0(3-OH)/14:0) (SMP0669890)

Organism: Escherichia coli (strain 55989 / EAEC)
Category: Metabolite Pathway / Metabolic
Propagated by homology from SMP0631227

Description:
Phospholipids are membrane components in E. coli. The major phospholipids of E. coli are phosphatidylethanolamine, phosphatidylglycerol, and cardiolipin. All phospholipids contain sn-glycerol-3-phosphate esterified with fatty acids at the sn-1 and sn-2 positions. The reaction starts from a glycerone phosphate (dihydroxyacetone phosphate) produced in glycolysis. The glycerone phosphate is transformed into an sn-glycerol 3-phosphate (glycerol 3 phosphate) by NADPH-driven glycerol-3-phosphate dehydrogenase. sn-Glycerol 3-phosphate is transformed to a 1-acyl-sn-glycerol 3-phosphate (lysophosphatidic acid). This can be achieved by an sn-glycerol-3-phosphate acyltransferase that interacts either with a long-chain acyl-CoA or with an acyl-[acp]. The 1-acyl-sn-glycerol 3-phosphate is transformed into a 1,2-diacyl-sn-glycerol 3-phosphate (phosphatidic acid) through a 1-acylglycerol-3-phosphate O-acyltransferase. This compound is then converted into a CPD-diacylglycerol through a CTP phosphatidate cytididyltransferase. CPD-diacylglycerol can be transformed either into an L-1-phosphatidylserine or an L-1-phosphatidylglycerol-phosphate through a phosphatidylserine synthase or a phosphatidylglycerophosphate synthase, respectively. The L-1-phosphatidylserine transforms into L-1-phosphatidylethanolamine through a phosphatidylserine decarboxylase. On the other hand, L-1-phosphatidylglycerol-phosphate gets transformed into an L-1-phosphatidyl-glycerol through a phosphatidylglycerophosphatase. These 2 products combine to produce a cardiolipin and an ethanolamine. The L-1 phosphatidyl-glycerol can also interact with cardiolipin synthase resulting in a glycerol and a cardiolipin.

References:
PMID 19165319